Sulfur metabolism in an organism or community that the file does not name
Subsystem of SRR9206447.asm1 (Gibbons-Lab/2021_microbiome_course_data), a genome-scale metabolic model of an organism or community that the file does not name. It holds 5 reactions and 3 genes.
The model file names no subsystems; reactions are grouped by the subsystem or pathway that their identifiers have in BiGG, VMH, KEGG or MetaCyc, so a group may be only a fragment of its pathway.

reaction | equation | compartment | EC | gene rule | PMID
APSR: Adenosine 5'-phosphosulfate reductase; | Adenosine 5'-phosphosulfate + Reduced thioredoxin → AMP + 2 H+ + Sulfite + Oxidized thioredoxin | cytosol | 1.8.4.10 | k141_27_111 or k141_86_45 | -
FDMOtau: FMNH2 dependent monooxygenase | Reduced FMN + O2 + Taurine → Aminoacetaldehyde + FMN C17H19N4O9P + H2O + H+ + Sulfite | cytosol | - | - | -
ALDD31: Aminoacetaldehyde oxidation | Aminoacetaldehyde + H2O + NAD+ ⇌ Glycine + 2 H+ + NADH | cytosol | - | - | -
MSULR: Metanesulfonate reductase  NADPH2 | Methanethiol + 3 H2O + 3 NADP+ ⇌ 4 H+ + Methanesulfonate + 3 NADPH | cytosol | 1.8.2.2 | - | -
SULR2pp: Sulfite reductase (menaquinol) periplasmic | 2 H+ [periplasm] + 3 Menaquinol 8 [cytosol] + Sulfite [periplasm] → 3 H2O [periplasm] + Hydrogen sulfide [periplasm] + 3 Menaquinone 8 [cytosol] | several | - | k141_28_93 | -

Genes: k141_27_111, k141_86_45, k141_28_93